One subsystem of Gut microbiome atlas model msp_0027, a genome-scale metabolic model of Parabacteroides merdae (metagenomic species pangenome msp_0027): 6 reactions.
The model file names no subsystems; reactions are grouped by the subsystem or pathway that their identifiers have in BiGG, VMH, KEGG or MetaCyc, so a group may be only a fragment of its pathway.

1. Isocitrate:NADP+ oxidoreductase (decarboxylating), EC 1.1.1.42
   NADP + Isocitrate → NADPH + CO2 + 2-Oxoglutarate  (cytosol)

2. glutathione hydralase (periplasmic), EC 2.3.2.2, 3.4.11.4
   H2O + GSH ⇌ L-Glutamate + Cys-Gly  (cytosol)

3. L-Glutamate:L-cysteine gamma-ligase (ADP-forming), EC 6.3.2.2
   ATP + L-Glutamate + L-Cysteine → ADP + Phosphate + H+ + gamma-Glutamylcysteine  (cytosol)

4. membrane alanyl aminopeptidase, EC 3.4.11.2, 3.4.11.1, 3.4.11.23, 3.4.13.3
   H2O + Cys-Gly ⇌ Glycine + L-Cysteine  (cytosol)

5. 2'-deoxyribonucleoside-diphosphate:tryparedoxin-disulfide, EC 1.17.4.1
   H2O + 2'-Deoxyribonucleoside diphosphate + Tryparedoxin disulfide → 2 H+ + Ribonucleoside diphosphate + Tryparedoxin  (cytosol)

6. 2'-deoxyribonucleoside-diphosphate:trypanothione-disulfide, EC 1.17.4.1
   TSH + Ribonucleoside diphosphate → H2O + TSST + 2'-Deoxyribonucleoside diphosphate  (cytosol)

Subsystem: Glutathione metabolism